One subsystem of Lactobacillus pentosus strain RI-031 (Tjmoutinho/Lactobacillus), a genome-scale metabolic model of Lactiplantibacillus pentosus: 11 reactions and 11 genes.
The model file names no subsystems; reactions are grouped by the subsystem or pathway that their identifiers have in BiGG, VMH, KEGG or MetaCyc, so a group may be only a fragment of its pathway.

1. Serine-phosphoethanolamine ethanolaminephosphohydrolase, EC 3.1.4.13
   H2O + Serine phosphoethanolamine <=> L-Serine + H+ + Phosphoethanolamine  (cytosol)
   Genes: 1589_._20_._peg_._1089

2. CTP:ethanolamine-phosphate cytidylyltransferase, EC 2.7.7.14
   CTP + Phosphoethanolamine <=> PPi + CDPethanolamine  (cytosol)
   Genes: 1589_._20_._peg_._2023

3. sn-Glycero-3-phosphocholine glycerophosphohydrolase, EC 3.1.4.2, 3.1.4.46
   H2O + Glycerophosphocholine => H+ + Glycerol-3-phosphate + Choline  (cytosol)
   Genes: 1589_._20_._peg_._2845 or 1589_._20_._peg_._2937 or 1589_._20_._peg_._717

4. sn-Glycerol-3-phosphate:oxygen 2-oxidoreductase, EC 1.1.3.21
   O2 + Glycerol-3-phosphate => H2O2 + Glycerone-phosphate  (cytosol)
   Genes: 1589_._20_._peg_._2503

5. sn-Glycerol-3-phosphate:NADP+ 2-oxidoreductase, EC 1.1.1.94
   NADP + Glycerol-3-phosphate <=> NADPH + H+ + Glycerone-phosphate  (cytosol)
   Genes: 1589_._20_._peg_._102 or 1589_._20_._peg_._102

6. sn-Glycerol-3-phosphate:NAD+ 2-oxidoreductase, EC 1.1.1.8, 1.1.1.94
   NAD + Glycerol-3-phosphate <=> NADH + H+ + Glycerone-phosphate  (cytosol)
   Genes: 1589_._20_._peg_._102 or 1589_._20_._peg_._102

7. Acyl-CoA:glycerone-phosphate O-acyltransferase, EC 2.3.1.42
   Glycerone-phosphate + Acyl-CoA <=> CoA + Acylglycerone phosphate  (cytosol)
   Genes: 1589_._20_._peg_._3079

8. sn-Glycero-3-phosphoethanolamine glycerophosphohydrolase, EC 3.1.4.2, 3.1.4.46
   H2O + Glycerophosphoethanolamine <=> H+ + Glycerol-3-phosphate + Aminoethanol  (cytosol)
   Genes: 1589_._20_._peg_._2845 or 1589_._20_._peg_._2937 or 1589_._20_._peg_._717

9. CTP:sn-glycerol-3-phosphate cytidylyltransferase, EC 2.7.7.39
   CTP + Glycerol-3-phosphate <=> PPi + CDPglycerol  (cytosol)
   Genes: 1589_._20_._peg_._379

10. ethanolamine ammonia-lyase (acetaldehyde-forming), EC 4.3.1.7
   Aminoethanol <=> NH3 + Acetaldehyde  (cytosol)
   Genes: 1589_._20_._peg_._212

11. ATP:choline phosphotransferase, EC 2.7.1.32
   ATP + Choline <=> ADP + H+ + Phosphocholine  (cytosol)
   Genes: 1589_._20_._peg_._997

Genes: 1589_._20_._peg_._212, 1589_._20_._peg_._2503, 1589_._20_._peg_._102, 1589_._20_._peg_._1089, 1589_._20_._peg_._2845, 1589_._20_._peg_._2937, 1589_._20_._peg_._717, 1589_._20_._peg_._2023, 1589_._20_._peg_._997, 1589_._20_._peg_._3079, 1589_._20_._peg_._379

Subsystem: Glycerophospholipid metabolism